699034.5.definedminimal (emmamglass/reconstructor): Reactions with no subsystem
Organism: an organism or community that the file does not name
105 reactions and 188 genes.
Identifiers like ctc:CTC_02417 are KEGG genes, often of other species, which seem to stand in for this genome's matching genes.

- 2 Reducedferredoxin + 2 H+ ⇌ 2 Oxidizedferredoxin + H2 in the cytosol. (FeFe)-hydrogenase (EC 1.12.7.2, 1.12.99.-), encoded by ctc:CTC_02417 or slp:Slip_1534 or pca:Pcar_2502.
- CO2 + H+ + Succinyl-CoA + Reducedferredoxin ⇌ CoA + 2-Oxoglutarate + Oxidizedferredoxin in the cytosol. 2-oxoglutarate synthase (EC 1.2.7.3), encoded by cdc:CD196_2063 or pdc:CDIF630_02672 or pfu:PF1771 or cdf:CD630_21980 or cdf:CD630_01170 or cdf:CD630_01180 or pdc:CDIF630_02669 or pdc:CDIF630_02671 or cdf:CD630_01160 or cdf:CD630_01150 or cdc:CD196_2060 or pdc:CDIF630_02431 or pdc:CDIF630_02670.
- 12 Reduced-ferredoxins + 40 H2O + 40 ATP + N2 ⇌ 12 Oxidized-ferredoxins + 40 ADP + 40 Phosphate + 2 NH3 + 26 H+ + 3 H2 in the cytosol. rxn41598_c (EC 1.18.6.2), no gene assigned.
- N-Acetyl-beta-D-glucosamine + ATP ⇌ ADP + 2-acetamido-2-deoxy-1-O-phosphonato-alpha-D-glucopyranose + H+ in the cytosol. ATP:N-acetyl-D-glucosamine 1-phosphotransferase (EC 2.7.1.162), encoded by mro:MROS_1678 or rtr:RTCIAT899_CH00165.
- N-Acetylmuramoyl-Ala + H2O ⇌ N-Acetyl-D-muramoate + L-Alanine in the cytosol. N-Acetylmuramoyl-Ala amidohydrolase (EC 3.5.1.28), encoded by meku:HUW50_01510 or pdc:CDIF630_02416 or bacy:QF06_16205 or fpf:DCC35_18615 or cbk:CLL_A3205 or ctyk:CTK_C04620 or pek:FFJ24_018405 or pdc:CDIF630_03024 or bcy:Bcer98_3449 or cbol:CGC65_22710 or cno:NT01CX_2157 or phx:KGNDJEFE_00736 or bacq:DOE78_23035 or cdc:CD196_1488 or roc:HF520_02550 or hmo:HM1_2867 or cdc:CD196_0734 or aqt:FN924_06715 or eat:EAT1b_2208 or pdc:CDIF630_03047 or ctyk:CTK_C04630 or hhw:NCTC503_02168 or micg:GJV80_20440 or cdc:CD196_2625 or csq:CSCA_5254 or sth:STH1089 or carg:RSJ17_10895 or cdf:CD630_18980 or cdf:CD630_01060 or cdrk:B9W14_18950 or cpo:COPRO5265_1143 or aur:HMPREF9243_1865 or cdf:CD630_35630.
- L-ala-L-gln + H2O ⇌ L-Alanine + L-Glutamine in the cytosol. aminopeptidase (ala-gln), no gene assigned.
- 0.5 L-Isoleucine + 0.5 L-Leucine + 0.5 L-Valine + 0.5 L-Alanine + 0.25 L-Arginine + 0.5 L-Asparagine + 0.5 L-Aspartate + 0.05 L-Cysteine + 0.25 L-Glutamine + 0.5 L-Glutamate + 0.5 Glycine + 0.05 L-Histidine + 0.5 L-Lysine + 0.25 L-Methionine + 0.5 L-Phenylalanine + 0.25 L-Proline + 0.5 L-Serine + 0.5 L-Threonine + 0.05 L-Tryptophan + 0.25 L-Tyrosine + H2O + 20 ATP → Protein biosynthesis + 20 ADP + 20 Phosphate in the cytosol. Protein biosynthesis, no gene assigned.
- 0.4 Protein biosynthesis + 0.15 RNA transcription + 0.05 DNA replication + 0.05 Lipid + 0.2 Cell Wall polymer + 0.2 Cofactor Pool + 20 H2O + 20 ATP → Biomass + 20 ADP + 20 Phosphate in the cytosol. Biomass Reaction, no gene assigned.
- L-ala-L-his + H2O ⇌ L-Alanine + L-Histidine in the cytosol. aminopeptidase (ala-his), no gene assigned.
- L-ala-L-leu + H2O ⇌ L-Alanine + L-Leucine in the cytosol. aminopeptidase (ala-leu), no gene assigned.
- H2O + 2 NAD + L-Histidinol ⇌ 2 NADH + 3 H+ + L-Histidine in the cytosol. Histidinol dehydrogenase (EC 1.1.1.23), encoded by cdf:CD630_15820.
- 2 GTP ⇌ cdiGMP + 2 PPi + 2 H+ in the cytosol. Pled (EC 2.7.7.65), encoded by nap:C3L23_05350 or ahs:AHALO_2094 or cpaf:C6V80_04745 or aar:Acear_0873 or mmaz:MmTuc01_3093 or minf:MESINF_0020 or paih:ASL14_26080 or mfz:AOB57_012800 or siv:SSIL_1915 or mgm:Mmc1_2943 or pht:BLM14_10260 or acp:A2cp1_2397 or apai:APAC_1791 or orm:HTY61_05640 or aell:AELL_1564 or mls:MSLAZ_1145 or ddf:DEFDS_0740 or arc:ABLL_1602 or mpy:Mpsy_3013 or ome:OLMES_3581 or mzi:HWN40_06070 or nap:C3L23_00405 or brn:D1F64_13535 or mev:Metev_1159 or gtl:EP073_00665 or emt:CPZ25_011810 or pdc:CDIF630_00650 or wen:wHa_01880 or cthd:CDO33_10005 or mpli:E1742_00420 or jal:BZG29_19220 or mbu:Mbur_2108 or psuu:Psuf_074940 or kst:KSMBR1_1896 or rbe:RBE_0973 or hebr:AEBR_0662 or mbu:Mbur_1899 or pseg:D3H65_14115 or cdc:CD196_0477 or dei:C4375_17490 or mpz:Marpi_0688 or afl:Aflv_1936 or tjr:TherJR_1765 or rpg:MA5_02515.
- H2O + cdiGMP ⇌ 5'-Phosphoguanylyl(3'->5')guanosine + H+ in the cytosol. Phosphodiesterase (Misleading) (EC 3.1.4.52), encoded by ksc:CD178_02739 or vcl:VCLMA_A1440 or vas:GT360_09370 or kna:B0W47_00965 or lbq:CKQ53_14005 or pzu:PHZ_c0552 or enr:H650_10540 or enf:AKI40_0896.
- Methanol + H2O2 → Formaldehyde + 2 H2O in the cytosol. Methanol Hydrogen Peroxide Oxidoreductase (EC 1.11.1.21, 1.11.1.6, 1.11.1.7), encoded by rsa:RSal33209_0845.
- NADH + H+ + Oxidized glutathione ⇌ NAD + 2 GSH in the cytosol. glutathione-disulfide reductase (EC 1.8.1.7), encoded by llm:llmg_2331.
- Adenylylselenate + ATP ⇌ 3'-Phosphoadenylylselenate + ADP + H+ in the cytosol. ATP:adenylylsulfate 3'-phosphotransferase (EC 2.7.1.25), encoded by age:AA314_06455 or azz:DEW08_13305 or cace:CACET_c13400 or siw:GH266_22410 or dvn:HQ394_03370.
- Selenomethionine + H2O + ATP ⇌ Se-Adenosylselenomethionine + Phosphate + PPi + H+ in the cytosol. Atp:L-Selenomethione S-Adenosyltransferase (EC 2.5.1.6), encoded by cdf:CD630_01300.
- tRNA uridine + C15812 + ATP ⇌ tRNA containing s2U + C15811 + PPi + AMP in the cytosol. [enzyme]-S-sulfanylcysteine:tRNA-uridine sulfurtransferase(ATP-hydrolysing) (EC 2.8.1.4), encoded by rxy:Rxyl_1354 or pdc:CDIF630_01434.
- Dihydrolipoamide + NAD ⇌ Lipoamide + NADH + H+ in the cytosol. Dihydrolipoamide Dehydrogenase (EC 1.8.1.4), encoded by cdc:CD196_0669 or cdc:CD196_0040.
- Pyruvate + H+ + Lipoamide → S-Acetyldihydrolipoamide + CO2 in the cytosol. PYRUVATEDECARB-RXN (EC 1.2.4.1), encoded by lgo:JCM16774_1759 or lhf:JCM16775_0837.
- 3-Methyl-2-oxobutanoate + H+ + Lipoamide → S-(2-Methylpropionyl)-dihydrolipoamide + CO2 in the cytosol. 3-Methyl-2-Oxobutanoate:Lipoamide Oxidoreductase(Decarboxylating And Acceptor-2-Methylpropanoylating) (EC 1.2.4.4), encoded by vbs:EGM51_15505.
- 2-Oxo-3-methylvalerate + H+ + Lipoamide ⇌ S-(2-Methylbutanoyl)-dihydrolipoamide + CO2 in the cytosol. 2-oxoisovalerate dehydrogenase, putative / 3-methyl-2-oxobutanoate dehydrogenase, putative / branched-chain alpha-keto acid dehydrogenase E1 alpha subunit, putative (EC 1.2.4.4), encoded by vbs:EGM51_15505.
- (2Z,6Z,10Z,14Z,18Z,22Z,26Z,30Z,34E,38E)-3,7,11,15,19,23,27,31,35,39,43-undecamethyltetratetraconta-2,6,10,14,18,22,26,30,34,38,42-undecaen-1-yl phosphate + UDP-glucose ⇌ alpha-D-Glucopyranosyl-diphospho-ditrans,octacis-undecaprenol + UMP in the cytosol. UDP-glucose:ditrans,octacis-undecaprenyl-phosphate glucose phosphotransferase (EC 2.7.8.31), encoded by pbor:BSF38_00473.
- Vitamin K + NADH + H+ ⇌ Reduced Vitamin K + NAD in the cytosol. NADH:(quinone-acceptor) oxidoreductase (EC 1.6.5.2), encoded by cdc:CD196_1330 or dat:HRM2_16600 or rpj:N234_36945 or cdf:CD630_08100 or mhi:Mhar_2273 or bbp:BBPR_1114 or dwd:DSCW_49790 or dto:TOL2_C35980.
- cellobiose 6-phoshate + H2O ⇌ beta-D-Glucose + beta-D-Glucose 6-phosphate in the cytosol. 6-Phospho-Beta-D-Glucosyl-(1->4)-D-Glucose 6-Phosphoglucohydrolase (EC 3.2.1.86), encoded by cdc:CD196_2927 or cdc:CD196_2921 or cdc:CD196_2887 or cdc:CD196_2907 or cdc:CD196_0374 or cdc:CD196_2871 or cdc:CD196_2731 or cdc:CD196_0767.
- Diphthine + ATP + NH3 ⇌ Diphthamide + ADP + Phosphate + H+ in the cytosol. Diphthine:ammonia ligase (ADP-forming) (EC 6.3.1.14, 6.3.2.22), encoded by pdc:CDIF630_01578.
- Se-Methylselenocysteine + (5-L-Glutamyl)-peptide ⇌ 5-L-Glutamyl-Se-methylselenocysteine + Peptide in the cytosol. (5-L-Glutamyl)-Peptide:Se-Methylselenocysteine 5-Glutamyltransferase (EC 2.3.2.2), encoded by cdf:CD630_15340 or hpaz:K756_11830.
- Leukotriene C4 + H2O ⇌ LTD4 + 2-Aminoglutaric acid in the cytosol. gamma-glutamyltranspeptidase family protein (EC 2.3.2.2), encoded by cdf:CD630_15340 or hpaz:K756_11830.
- 2-Aminoglutaric acid + H+ + L-3-Cyanoalanine → gamma-Glutamyl-3-aminopropiononitrile + H2O + CO2 in the cytosol. Gamma Glutamyl Beta Aminopropiononitrile Amidohydrolase, encoded by cdf:CD630_15340 or hpaz:K756_11830.
- H+ + 5 PRPP + 3 Quinolinate → 6 PPi + 13 CO + 3 Nicotinate ribonucleotide in the cytosol. Nicotinate Nucleotide Pyrophosphate Phosphoribosyltransferase Carboxylating, encoded by pdc:CDIF630_02610.
- Acetyl-CoA + 2 H+ + Corrinoid ⇌ CoA + CO + Methylcorrinoid in the cytosol. acetyl-CoA:corrinoid protein O-acetyltransferase (EC 2.3.1.169), encoded by cdf:CD630_07280.
- MTTL + Corrinoid ⇌ H2S + Methylcorrinoid in the cytosol. methanethiol:[Co(I) corrinoid protein] Co-methyltransferase, no gene assigned.
- 3 H2O + NADP + H2S ⇌ NADPH + 5 H+ + Sulfite in the cytosol. Hydrogen Sulfide Nadp Oxidoreductase, encoded by cdc:CD196_2089 or tsh:Tsac_1655 or cdf:CD630_22310 or cdf:CD630_22320.
- H2S2O3 + O-Acetyl-L-serine + trdrd ⇌ Acetate + Sulfite + H+ + L-Cysteine + trdox in the cytosol. O3-Acetyl-L-serine acetate-lyase (adding hydrogen sulfide) (EC 2.5.1.47, 2.5.1.49), encoded by cdf:CD630_15940 or cdf:CD630_16650 or pfla:Pflav_073950 or cdf:CD630_18250.
- Citrate ⇌ Acetate + Oxaloacetate in the cytosol. Citrate Oxaloacetate-Lyase (Forming Acetate From The Pro-S Carboxymethyl Group Of Citrate) (EC 4.1.3.6), encoded by sia:M1425_0440.
- L-Cysteine + Dethiobiotin → L-Alanine + 2 H+ + BIOT in the cytosol. biotin synthase (ala-L producing), no gene assigned.
- 0.005 Mn2+ + 0.005 Na+ + 0.005 Ca2+ + 0.005 K+ + 0.005 BIOT + 0.005 PAN + 0.005 Pyridoxol + 0.005 Folate + 0.005 Nicotinamide + 0.005 ABEE + 0.005 Riboflavin + 0.005 Thiamin + 0.005 Co2+ + 0.005 Mg + 0.005 Fe2+ + 0.005 Cl- + 0.005 Acetyl-CoA + 0.0005 CoA + 0.0005 FAD + 0.005 NAD + 0.005 NADH + 0.005 NADP + 0.005 NADPH + 0.005 ATP + 0.005 ADP + 0.5 Phosphate + 0.005 PPi + 0.005 GTP + 0.005 GDP → Cofactor Pool in the cytosol. Cofactor Pool, no gene assigned.
- 2'-Deoxyribonucleoside triphosphate + H2O + trdox ⇌ Ribonucleoside triphosphate + trdrd in the cytosol. 2'-Deoxyribonucleoside Triphosphate:Oxydized-Thioredoxin 2'-Oxidoreductase (EC 1.17.4.2), encoded by hsd:SD1D_2239.
- Pyruvate + 2-Hydroxyethyl-ThPP ⇌ (2S)-2-hydroxy-2-methyl-3-oxobutanoate + TPP in the cytosol. (S)-2-Acetolactate pyruvate-lyase (carboxylating) (EC 2.2.1.6), encoded by cdc:CD196_1437.
- 2-Oxobutyrate + 2-Hydroxyethyl-ThPP ⇌ 2-Aceto-2-hydroxybutanoate + TPP in the cytosol. (S)-2-Aceto-2-hydroxybutanoate pyruvate-lyase (carboxylating) (EC 2.2.1.6), encoded by cdc:CD196_1437.
- Pyruvate + 2-Hydroxyethyl-ThPP ⇌ TPP + ALCTT in the cytosol. 2-Acetolactate pyruvate-lyase (carboxylating) (EC 2.2.1.6), encoded by cdc:CD196_1437.
- Cobalt-precorrin 6B + 2 S-Adenosyl-L-methionine ⇌ Cobalt-precorrin 8 + CO2 + 2 S-Adenosyl-homocysteine + H+ in the cytosol. precorrin-6Y C5,15-methyltransferase (decarboxylating) (EC 2.1.1.132), encoded by mif:Metin_0155 or cdc:CD196_3204 or mfs:MFS40622_0928 or cdc:CD196_3203.
- Adenosine 3-5-bisphosphate + H2O → Phosphate + AMP in the cytosol. 3'(2'),5'-BISPHOSPHATE-NUCLEOTIDASE-RXN (EC 3.1.3.7), encoded by kst:KSMBR1_2007 or txy:Thexy_1257 or oho:Oweho_1258 or cdc:CD196_1175 or dal:Dalk_2742.
- Monocarboxylic acid amide + H2O ⇌ NH3 + Carboxylic acid in the cytosol. Monocarboxylic acid amide amidohydrolase (EC 3.5.1.4), encoded by fbt:D770_25305 or vei:Veis_0353 or lagg:B0E33_10030.
- 5beta-Cholestane-3alpha,7alpha,26-triol + NAD ⇌ 3alpha,7alpha-Dihydroxy-5beta-cholestan-26-al + NADH + H+ in the cytosol. rxn03282 (EC 1.1.1.1), encoded by toc:Toce_0214 or pfu:PF0075.
- H2O + NAD + 3alpha,7alpha-Dihydroxy-5beta-cholestan-26-al ⇌ 3alpha,7alpha-Dihydroxy-5beta-cholestanate + NADH + 2 H+ in the cytosol. 3alpha,7alpha-Dihydroxy-5beta-cholestan-26-al:NAD+ oxidoreductase (EC 1.2.1.3), encoded by cdc:CD196_2070.
- NAD + 4-(Phosphonooxy)-threonine → NADH + CO2 + 3-Amino-2-oxopropyl phosphate in the cytosol. 4-(phosphonooxy)threonine:NAD oxidoreductase (EC 1.1.1.262), encoded by rhj:HZY79_12550.
- ATP + D-Fructose ⇌ ADP + H+ + D-fructose-6-phosphate in the cytosol. Fructokinase (EC 2.7.1.1, 2.7.1.4), encoded by cdc:CD196_1726.
- Citrate ⇌ Isocitrate in the cytosol. Aconitate Hydratase, Glyoxysome (EC 4.2.1.3), encoded by cdc:CD196_0782.
- 2 Obtusifoliol + 2 NADPH + 3 O2 → 2 delta8,14 -Sterol + 2 H2O + 2 NADP + 2 Formate + 4 H+ in the cytosol. Sterol Nadph Oxygen Oxidoreductase 14 Methyl Cleaving, encoded by mmob:F6R98_20975.
- 2 Lanosterol + 2 NADPH + 3 O2 → 2 4,4-Dimethyl-5alpha-cholesta-8,14,24-trien-3beta-ol + 2 H2O + 2 NADP + 2 Formate + 4 H+ in the cytosol. Lanosterol Nadph Oxygen Oxidoreductase 14 Methyl Cleaving, encoded by mmob:F6R98_20975.
- tRNA with a 3' cytidine + CTP ⇌ tRNA with a 3' CC + PPi + H+ in the cytosol. CTP:tRNA cytidylyltransferase (EC 2.7.7.72), encoded by cdc:CD196_2312 or taci:TDSAC_1224 or carg:RSJ17_11065.
- tRNA with a 3' CC + ATP ⇌ tRNA with a 3' CCA end + PPi + H+ in the cytosol. ATP:tRNA adenylyltransferase (EC 2.7.7.72), encoded by cdc:CD196_2312 or taci:TDSAC_1224 or carg:RSJ17_11065.
- Base Q + tRNA guanine ⇌ tRNA queuine + Guanine in the cytosol. tRNA-guanine:queuine tRNA-ribosyltransferase (EC 2.4.2.29), encoded by psf:PSE_3210 or cdc:CD196_2644.
- 4 Cytochrome c2+ + O2 + 4 H+ ⇌ 4 Cytochrome c3+ + 2 H2O in the cytosol. Cytochrome C Oxidase (EC 1.7.2.1, 1.9.3.1), encoded by hhy:Halhy_4875.
- Cyanoglycoside + H2O ⇌ Cyanohydrin + D-Glucose in the cytosol. Cyanoglycoside glucohydrolase (EC 3.2.1.21), encoded by now:GBF35_11770 or noa:BKM31_32915.
- H2O + NAD + UDP-glucose → UDPglucuronate + NADH + 4 H+ in the cytosol. Udp Glucose Nad 6 Oxidoreductase, encoded by cdc:CD196_2612.
- 2-Propyn-1-al + H2O + NAD ⇌ Propynoate + NADH + 2 H+ in the cytosol. 2-Propyn-1-al:NAD+ oxidoreductase (EC 1.2.1.3), encoded by cdc:CD196_2070.
- Purine + Ribose 1-phosphate → Nebularine + Phosphate in the cytosol. Purine-Nucleoside:Phosphate Ribosyltransferase (EC 2.4.2.1), encoded by ols:Olsu_1422 or cdc:CD196_1084.
- dTDPglucose ⇌ dTDP-galactose in the cytosol. dTDPglucose 4-epimerase (EC 5.1.3.2), encoded by cdc:CD196_2555.
- [Protein]-L-serine + UDP-N-acetylglucosamine ⇌ [Protein]-3-O-(N-acetyl-D-glucosaminyl)-L-serine + UDP in the cytosol. UDP-N-acetyl-D-glucosamine:protein-O-beta-N-acetyl-D-glucosaminyl transferase (EC 2.4.1.255), encoded by aba:Acid345_4728.
- Se-Adenosylselenohomocysteine + H2O ⇌ Selenohomocysteine + Adenosine in the cytosol. Se-Adenosylselenohomocysteine hydrolase (EC 3.3.1.1), encoded by prg:RB151_009590.
- CDP-1,2-ditetradecanoylglycerol + H2O ⇌ 1,2-ditetradecanoyl-sn-glycerol 3-phosphate + CMP + H+ in the cytosol. CDP-Diacylglycerol pyrophostatase (n-C14:0) (EC 3.6.1.26), no gene assigned.
- 1-tetradecanoyl-sn-glycerol 3-phosphate + H+ + Myristoyl-CoA ⇌ CoA + 1,2-ditetradecanoyl-sn-glycerol 3-phosphate in the cytosol. myristoyl-1-acylglycerol-3-phosphate O-acyltransferase (EC 2.3.1.51), no gene assigned.
- 1,2-Diacyl-sn-glycerol ditetradecanoyl + ATP ⇌ ADP + 1,2-ditetradecanoyl-sn-glycerol 3-phosphate in the cytosol. diacylglycerol kinase (n-C14:0) (EC 2.7.1.107), no gene assigned.
- N-Acetyl-beta-D-mannosaminyl-1,4-N-acetyl-D- glucosaminyldiphosphoundecaprenol + CDPglycerol → Teichoic acid + CMP in the cytosol. Teichoic acid biosynthesis, no gene assigned.
- 1.5 generic peptidoglycan (mass) + 0.05 Teichoic acid → Cell Wall polymer in the cytosol. Gram positive cell wall biosynthesis, no gene assigned.
- tetracosanoate + ATP + CoA → Lignoceroyl-CoA + PPi + AMP + H+ in the cytosol. fatty-acid--CoA ligase (n-C24:0), peroxisomal, no gene assigned.
- 3 H2O + 3 NAD + 3 O2 + 3 CoA + Lignoceroyl-CoA ⇌ 3 NADH + 3 Acetyl-CoA + 3 H2O2 + 3 H+ + strcoa in the cytosol. fatty acid oxidation (tetradecansoyl-CoA), peroxisomal, no gene assigned.
- Acetyl-CoA + Carboxybiotin-carboxyl-carrier protein ⇌ Malonyl-CoA + Holo-[carboxylase] in the cytosol. Acetyl-Coa Carboxylase (Biotin-Dependent) (EC 6.4.1.2), encoded by cdc:CD196_1817 or cdf:CD630_19360.
- ATP + H2CO3 + Holo-[carboxylase] ⇌ Carboxybiotin-carboxyl-carrier protein + ADP + Phosphate + H+ in the cytosol. biotin carboxylase (EC 6.3.4.14), encoded by cdf:CD630_19380.
- Octadecenoyl-CoA + 8 H2O + 8 NAD + NADPH + 8 O2 + 8 CoA ⇌ 8 NADH + NADP + 9 Acetyl-CoA + 8 H2O2 + 8 H+ in the cytosol. Fatty acid oxidation (double bond on even num. carbon), peroxisomal, no gene assigned.
- NADPH + O2 + 2 H+ + strcoa ⇌ 2 H2O + NADP + Octadecenoyl-CoA in the cytosol. stearoyl-CoA desaturase (n-C18:0CoA -> n-C18:1CoA), no gene assigned.
- CDP-1,2-dihexadecanoylglycerol + H2O ⇌ 1,2-dihexadecanoyl-sn-glycerol 3-phosphate + CMP + H+ in the cytosol. CDP-Diacylglycerol pyrophostatase (n-C16:0) (EC 3.6.1.26), no gene assigned.
- 1,2-Diacyl-sn-glycerol dihexadecanoyl + ATP ⇌ ADP + 1,2-dihexadecanoyl-sn-glycerol 3-phosphate in the cytosol. diacylglycerol kinase (n-C16:0) (EC 2.7.1.107), no gene assigned.
- H2O + 1,2-dihexadecanoyl-sn-glycerol 3-phosphate ⇌ H+ + Palmitate + 2-hexadecanoyl-sn-glycerol 3-phosphate in the cytosol. Phospholipase A1 (phosphatidate, n-C16:0) (periplasm) (EC 3.1.1.32), no gene assigned.
- 2-hexadecanoyl-sn-glycerol 3-phosphate + H2O ⇌ 2 H+ + Glycerol-3-phosphate + Palmitate in the cytosol. Lysophospholipase L2 (2-acylglycerophosphotidate, n-C16:0) (EC 3.1.1.5), no gene assigned.
- Glycerol-3-phosphate + CDP-1,2-ditetradecanoylglycerol ⇌ Phosphatidylglycerophosphate ditetradecanoyl + CMP in the cytosol. Phosphatidylglycerol synthase (n-C14:0) (EC 2.7.8.5), no gene assigned.
- 0.005 Phosphatidylglycerophosphate ditetradecanoyl + 0.005 Phosphatidylglycerophosphate dihexadecanoyl + 0.005 Phosphatidylglycerol dioctadecanoyl + 0.005 Diglucosyl-1,2 dipalmitoylglycerol + 0.005 Diglucosyl-1,2 dimyristoylglycerol + 0.005 Monoglucosyl-1,2 dipalmitoylglycerol + 0.005 Monoglucosyl-1,2 dimyristoylglycerol → Lipid in the cytosol. Lipid composition, no gene assigned.
- Glycerol-3-phosphate + CDP-1,2-dihexadecanoylglycerol ⇌ Phosphatidylglycerophosphate dihexadecanoyl + CMP in the cytosol. Phosphatidylglycerol synthase (n-C16:0) (EC 2.7.8.5), no gene assigned.
- Glycerol-3-phosphate + Myristoyl-CoA ⇌ CoA + 1-tetradecanoyl-sn-glycerol 3-phosphate in the cytosol. myristoyl-glycerol-3-phosphate O-acyltransferase (EC 2.3.1.15), no gene assigned.
- Glycerol-3-phosphate + Myristoyl-ACP ⇌ ACP + 1-tetradecanoyl-sn-glycerol 3-phosphate in the cytosol. glycerol-3-phosphate acyltransferase (C14:0) (EC 2.3.1.15), no gene assigned.
- Phosphatidylglycerol dioctadecanoyl + H2O ⇌ 1-Acyl-sn-glycero-3-phosphoglycerol octadecanoyl + H+ + ocdca in the cytosol. Phospholipase A2 (phosphatidylglycerol, n-C18:0) (periplasm) (EC 3.1.1.4), no gene assigned.
- 1-Acyl-sn-glycero-3-phosphoglycerol octadecanoyl + H2O ⇌ Glycerophosphoglycerol + H+ + ocdca in the cytosol. Lysophospholipase L1 (2-acylglycerophosphoglycerol, n-C18:0) (periplasm) (EC 3.1.1.5), no gene assigned.
- 0.5 CTP + 0.5 UTP + 2 ATP + 0.5 GTP + H2O → RNA transcription + 2 ADP + 2 Phosphate + PPi in the cytosol. RNA transcription, no gene assigned.
- UDP-glucose + 1,2-Diacyl-sn-glycerol dihexadecanoyl ⇌ Monoglucosyl-1,2 dipalmitoylglycerol + UDP in the cytosol. palmitoyl-UDP-glucosyltransferase (monoglucosyl), no gene assigned.
- UDP-glucose + Monoglucosyl-1,2 dipalmitoylglycerol ⇌ Diglucosyl-1,2 dipalmitoylglycerol + UDP in the cytosol. palmitoyl-UDP-glucosyltransferase (diglucosyl), no gene assigned.
- ATP + UDP-MurNAc + L-alanine-D-glutamate-meso-2,6-diaminoheptanedioate-D-alanine ⇌ UDP-N-acetylmuramoyl-L-alanyl-D-gamma-glutamyl-meso-2,6-diaminopimelate-D-alanine + ADP + Phosphate + H+ in the cytosol. UDP-N-acetylmuramate:L-alanyl-gamma-D-glutamyl-meso-diaminopimelate-D-alanine ligase, no gene assigned.
- UDP-N-acetylmuramoyl-L-alanyl-D-gamma-glutamyl-meso-2,6-diaminopimelate-D-alanine + H2O ⇌ D-Alanine + UDP-N-acetylmuramoyl-L-alanyl-D-gamma-glutamyl-meso-2-6-diaminopimelate in the cytosol. UDP-N-acetylmuramoyl-L-alanyl-D-gamma-glutamyl-meso-2,6-diaminopimelate-D-alanine L,D-carboxypeptidase, no gene assigned.
- Undecaprenyl-diphospho-N-acetylmuramoyl-(N-acetylglucosamine)-L-alanyl-gamma-D-glutamyl-L-lysyl-D-alanyl-D-alanine + Undecaprenyl-diphospho-N-acetylmuramoyl--N-acetylglucosamine-L-ala-D-glu-meso-2-6-diaminopimeloyl-D-ala-D-ala + 4 ATP + H2O → generic peptidoglycan (mass) + Bactoprenyl diphosphate + 0.5 D-Alanine + 4 ADP + 4 Phosphate in the cytosol. Peptidoglycan synthesis, no gene assigned.
- (E,E,E,E,E,E,E,Z,Z) Decaprenyl diphosphate + Isopentenyldiphosphate ⇌ PPi + H+ + Bactoprenyl diphosphate in the cytosol. undecaprenyl-diphosphate synthase, no gene assigned.
- Farnesylfarnesylgeraniol + Isopentenyldiphosphate → Solanesyl diphosphate + PPi + H+ in the cytosol. (E)-Octaprenyl-Diphosphate:Isopentenyl-Diphosphate Octaprenyltranstransferase (EC 2.5.1.-, 2.5.1.84, 2.5.1.85), no gene assigned.
- Solanesyl diphosphate + Isopentenyldiphosphate → (2E,6E,10E,14E,18E,22E,26E,30E,34E)-3,7,11,15,19,23,27,31,35,39-decamethyltetraconta-2,6,10,14,18,22,26,30,34,38-decaen-1-yl diphosphate + PPi + H+ in the cytosol. OPPSYN-RXN (EC 2.5.1.-), no gene assigned.
- Isopentenyldiphosphate + (2E,6E,10E,14E,18E,22E,26E,30E,34E)-3,7,11,15,19,23,27,31,35,39-decamethyltetraconta-2,6,10,14,18,22,26,30,34,38-decaen-1-yl diphosphate → PPi + H+ + Bactoprenyl diphosphate in the cytosol. undecaprenyl-diphosphate synthase, no gene assigned.
- NADPH + O2 + 2 H+ + Myristoyl-CoA ⇌ Tetradecenoyl-CoA + 2 H2O + NADP in the cytosol. Myristicoyl-CoA desaturase (n-C14:0CoA -> n-C14:1CoA), no gene assigned.
- NH3 + ribose-5-phosphate + Glyceraldehyde3-phosphate → 4 H2O + Phosphate + Pyridoxal phosphate + H+ in the cytosol. Pyridoxal 5'-Phosphate Synthase (Glutamine Hydrolyzing) (EC 4.3.3.6), no gene assigned.
- L-Valine + H2O + NADP ⇌ NADPH + NH3 + H+ + 3-Methyl-2-oxobutanoate in the cytosol. L-valine:NADP+ oxidoreductase (deaminating) (EC 1.4.1.8), no gene assigned.
- UDP-glucose + 1,2-Diacyl-sn-glycerol ditetradecanoyl ⇌ UDP + Monoglucosyl-1,2 dimyristoylglycerol in the cytosol. myristoyl-UDP-glucosyltransferase (monoglucosyl), no gene assigned.
- Monoglucosyl-1,2 dimyristoylglycerol + UDP-glucose ⇌ Diglucosyl-1,2 dimyristoylglycerol + UDP in the cytosol. myristoyl-UDP-glucosyltransferase (diglucosyl), no gene assigned.
- dATP + 0.5 dCTP + TTP + 0.5 dGTP + 4 ATP + H2O → DNA replication + 4 ADP + 4 Phosphate + PPi in the cytosol. DNA replication, no gene assigned.
- 3 O2 + 6 H+ + ProtoporphyrinogenIX ⇌ 6 H2O + Protoporphyrin in the cytosol. Protoporphyrinogen oxidase (EC 1.3.3.4), no gene assigned.
- 7 Isopentenyldiphosphate + Farnesyldiphosphate ⇌ 7 PPi + 7 H+ + (E,E,E,E,E,E,E,Z,Z) Decaprenyl diphosphate in the cytosol. Decaprenyl diphosphate synthase, no gene assigned.
- ATP + 2-Inosose ⇌ ADP + 2 H+ + Glycerone-phosphate + 3-Oxopropanoate in the cytosol. inositol catabolic reactions (lumped), no gene assigned.
- 3 H2O + 3 NADPH + Selenide ⇌ 3 NADP + 10 H+ + Selenite in the cytosol. Hydrogen selenide:NADP+ oxidoreductase (EC 1.8.1.2), no gene assigned.
- 6 ATP + L-Inositol → Phytate + 6 ADP + 6 H+ in the cytosol. Inositol-pentakisphosphate 2-kinase, no gene assigned.